Sphingolipid metabolism in Staphylococcus epidermidis VCU041
Subsystem of AGORA2 Staphylococcus epidermidis VCU041, a genome-scale metabolic model of Staphylococcus epidermidis VCU041, version 2.01. It holds 5 reactions and 4 genes.

reaction | equation | compartment | EC | gene rule | PMID
BGBGCGH: beta-D-Galactosyl-1,4-beta-D-glucosylceramide galactohydrolase | beta-D-Galactosyl-1,4-beta-D-glucosylceramide + H2O <-> D-Galactose + D-glucosyl-N-acylsphingosine | cytosol | - | SEVCU041_RS04970 | -
BGSLGCGH: beta-D-Galactosyl-1,4-beta-D-glucosylceramide galactohydrolase | beta-D-Galactosyl-1,4-beta-D-glucosylceramide + H2O <-> beta D-Galactose + D-glucosyl-N-acylsphingosine | cytosol | - | SEVCU041_RS04970 | -
HMR_0795: Sphingomyelin Phosphodiesterase | H2O + sphingomyelin betaine -> choline phosphate(1-) + N-acylsphingosine + H+ | cytosol | 3.1.4.12 | SEVCU041_RS09545 or SEVCU041_RS04735 | -
r0789: S-Adenosyl-L-Methionine:Phosphodimethylethanolamine N-Methyltransferase | Phosphodimethylethanolamine + S-Adenosyl-L-methionine <-> S-Adenosyl-L-homocysteine + choline phosphate(1-) | cytosol | 2.1.1.103 | cobA [WP_002438313.1] | -
r0788: S-Adenosyl-L-Methionine:Methylethanolamine Phosphate N-Methyltransferase | N-methylethanolaminium phosphate(1-) + S-Adenosyl-L-methionine <-> Phosphodimethylethanolamine + S-Adenosyl-L-homocysteine + 2 H+ | cytosol | 2.1.1.103 | cobA [WP_002438313.1] | -

Genes: SEVCU041_RS04970, SEVCU041_RS09545, SEVCU041_RS04735, cobA